MetaCyc:methylerythritol phosphate pathway I in an organism or community that the file does not name
Subsystem of Model Exported from COBRA Toolbox (emilpaulitz/PCM), a genome-scale metabolic model of an organism or community that the file does not name. It holds 6 reactions and 12 genes.

reaction | equation | compartment | EC | gene rule | PMID
R01123: isopentenyl-diphosphate Delta3-Delta2-isomerase | [PR0101] Isopentenyl_diphosphate <-> Dimethylallyl_diphosphate | chloroplast | 5.3.3.2 | LOC125186064 or lcl_NC_062969.1_prot_XP_047938337.1_4928 | -
DXPRI_h: 1-deoxy-D-xylulose-5-phosphate_isomeroreductase | Nicotinamide adenine dinucleotide phosphate + 2-C-Methyl-D-erythritol_4-phosphate <-> Nicotinamide adenine dinucleotide phosphate - reduced + H+, proton + 1-Deoxy-D-xylulose_5-phosphate | chloroplast | 1.1.1.267 | LOC125202019 or LOC125215382 | -
DXS_h: 1-deoxy-D-xylulose-5-phosphate_synthase | Pyruvate + H+, proton + Glyceraldehyde 3-phosphate -> CO2, carbon dioxide + 1-Deoxy-D-xylulose_5-phosphate | chloroplast | 2.2.1.7 | LOC125195940 or LOC125211950 or lcl_NC_062968.1_prot_XP_047975569.1_7936 or lcl_NC_062968.1_prot_XP_047975570.1_7935 | -
MEPCT_h: 2-C-methyl-D-erythritol 4-phosphate cytidylyltransferase | Cytidine triphosphate + H+, proton + 2-C-Methyl-D-erythritol_4-phosphate <-> Diphosphate, Pyrophosphate + 4-Cytidine_5-diphospho-2-C-methyl-D-erythritol | chloroplast | 2.7.7.60 | LOC125192804 or lcl_NC_062970.1_prot_XP_047946421.1_1965 | -
CDPMEK_h: CDP-ME_kinase | Adenosine 5-triphosphate + 4-Cytidine_5-diphospho-2-C-methyl-D-erythritol -> Adenosine 5-diphosphate + H+, proton + 2-Phospho-4-cytidine_5-diphospho-2-C-methyl-D-erythritol | chloroplast | 2.7.1.148 | LOC125186714 | -
R05637: 2-Phospho-4-(cytidine 5'-diphospho)-2-C-methyl-D-erythritol CMP-lyase (cyclizing) | 2-Phospho-4-cytidine_5-diphospho-2-C-methyl-D-erythritol -> Cytidine 5-monophosphate + 2-C-Methyl-D-erythritol 2 4-cyclodiphosphate | chloroplast | 4.6.1.12 | LOC125217586 | -